One subsystem of SRR9275515.asm1 (Gibbons-Lab/2021_microbiome_course_data), a genome-scale metabolic model of an organism or community that the file does not name: 4 reactions and 1 gene.
The model file names no subsystems; reactions are grouped by the subsystem or pathway that their identifiers have in BiGG, VMH, KEGG or MetaCyc, so a group may be only a fragment of its pathway.

1. 3-oxoadipate enol-lactone hydrolase, EC 3.1.1.24
   5-Oxo-4,5-dihydrofuran-2-acetate + H2O -> 3-Oxoadipate + H+  (cytosol)

2. 3-oxoadipate CoA-transferase, EC 2.8.3.6
   3-Oxoadipate + Succinyl-CoA -> 3-Oxoadipyl-CoA + Succinate  (cytosol)

3. Protocatechuate 3 4 dioxygenase, EC 1.13.11.3
   3,4-Dihydroxybenzoate + O2 -> Cis,cis-Butadiene-1,2,4-tricarboxylate + 2 H+  (cytosol)

4. 3 carboxy cis cis muconate cycloisomerase, EC 5.5.1.2
   Cis,cis-Butadiene-1,2,4-tricarboxylate + H+ -> 4-Carboxymuconolactone  (cytosol)
   Genes: k141_26_69

Subsystem: Aromatic Compounds Degradation, B Ketoadipate pathway